Caprolactam degradation - Pseudomonas sp. ATCC 13867
KEGG pathway pdr00930
Organism: Pseudomonas sp. ATCC 13867 (Prokaryotes > Bacteria > other Gammaproteobacteria > Pseudomonas)
Derived from the reference map by orthology, which does not show that the pathway is active here.
Class: Metabolism > Xenobiotics biodegradation and metabolism

Reactions
  epsilon-Caprolactone => 6-Hydroxyhexanoic acid. epsilon-Caprolactone + H2O <=> 6-Hydroxyhexanoic acid (R03751, EC 3.1.1.83). Catalysed by epsilon-lactone hydrolase: H681_10380.
  5-Carboxy-2-pentenoyl-CoA => (3S)-3-Hydroxyadipyl-CoA. 5-Carboxy-2-pentenoyl-CoA + H2O <=> (3S)-3-Hydroxyadipyl-CoA (R06942, EC 4.2.1.17). Catalysed by enoyl-CoA hydratase: H681_07030; 3-hydroxyacyl-CoA dehydrogenase / enoyl-CoA hydratase / 3-hydroxybutyryl-CoA epimerase: H681_10445; 3-hydroxyacyl-CoA dehydrogenase / enoyl-CoA hydratase / 3-hydroxybutyryl-CoA epimerase / enoyl-CoA isomerase: fadB (H681_16260).
  (3S)-3-Hydroxyadipyl-CoA => 3-Oxoadipyl-CoA. (3S)-3-Hydroxyadipyl-CoA + NAD+ <=> 3-Oxoadipyl-CoA + NADH + H+ (R06941, EC 1.1.1.35). Catalysed by 3-hydroxyacyl-CoA dehydrogenase / enoyl-CoA hydratase / 3-hydroxybutyryl-CoA epimerase: H681_10445; 3-hydroxyacyl-CoA dehydrogenase / enoyl-CoA hydratase / 3-hydroxybutyryl-CoA epimerase / enoyl-CoA isomerase: fadB.
  Cyclohexane => Cyclohexanol. Cyclohexane + Oxygen + NADH + H+ <=> Cyclohexanol + NAD+ + H2O (R06945, EC 1.14.15.3). Catalysed by alkane 1-monooxygenase: H681_15325.
